One subsystem of Automatically generated from KEGG database (eljungqvist/eciGEL), a genome-scale metabolic model of an organism or community that the file does not name: 4 reactions and 2 genes.

reaction | equation | compartment | EC | gene rule | PMID
Chloral:NAD(P)+ oxidoreductase | NAD+ + Chloral hydrate → NADH + 2 H+ + Trichloroacetate | cytosol | 1.2.1.5 | IB49_05715 | -
Chloral:NAD(P)+ oxidoreductase (reversible) | NADH + 2 H+ + Trichloroacetate → NAD+ + Chloral hydrate | cytosol | 1.2.1.5 | IB49_05715 | -
trichloroethanol:NAD+ oxidoreductase | NADH + H+ + Chloral hydrate → H2O + NAD+ + Trichloroethanol | cytosol | 1.1.1.1 | IB49_13935 | -
trichloroethanol:NAD+ oxidoreductase (reversible) | H2O + NAD+ + Trichloroethanol → NADH + H+ + Chloral hydrate | cytosol | 1.1.1.1 | IB49_13935 | -

Genes: IB49_05715, IB49_13935

Subsystem: Metabolism of xenobiotics by cytochrome P450